Vitamin B6 metabolism in Lacticaseibacillus casei DSM 20011 = JCM 1134 = ATCC 393
Subsystem of 219334.4 (emmamglass/ProbioticsAndWomensHealth), a genome-scale metabolic model of Lacticaseibacillus casei DSM 20011 = JCM 1134 = ATCC 393. It holds 7 reactions and 5 genes.
The model file names no subsystems; reactions are grouped by the subsystem or pathway that their identifiers have in BiGG, VMH, KEGG or MetaCyc, so a group may be only a fragment of its pathway.
Gene identifiers with a prefix, such as lrl:LC705_02161, appear to be sequence matches in KEGG and can belong to other species.

reaction | equation | compartment | EC | gene rule | PMID
rxn03446_c: O-Phospho-4-hydroxy-L-threonine phospho-lyase (adding water) | 4-(Phosphonooxy)-threonine + H2O -> 4-Hydroxy-L-threonine + Phosphate | cytosol | 4.2.3.1 | lrl:LC705_02161 | -
rxn38275_c: PYRIDOXINE-4-DEHYDROGENASE-RXN | Pyridoxol + NADP <-> Pyridoxal + NADPH + H+ | cytosol | 1.1.1.65 | lho:LOOC260_103170 or puv:PUV_21580 | -
rxn38691_c: Rxnbwi-11.D | ATP + Pyridoxal <-> Pyridoxal phosphate + ADP + H+ | cytosol | 2.7.1.35 | lca:LSEI_0622 | -
rxn38692_c: 2.7.1.35 (Plastidal) | ATP + Pyridoxol <-> Pyridoxine phosphate + ADP + H+ | cytosol | 2.7.1.-, 2.7.1.35 | lca:LSEI_0622 | -
rxn38694_c: 2.7.1.35 (Plastidal) | PM + ATP <-> Pyridoxamine phosphate + ADP + H+ | cytosol | 2.7.1.35 | lca:LSEI_0622 | -
rxn03951_c: NAD-dependent threonine 4-phosphate dehydrogenase | NAD + 4-(Phosphonooxy)-threonine <-> 2-Amino-3-oxo-4-phosphonooxybutyrate + NADH + H+ | cytosol | 1.1.1.262 | rhj:HZY79_12550 | -
rxn05116_c: rxn05116 | H+ + 2-Amino-3-oxo-4-phosphonooxybutyrate -> 3-Amino-2-oxopropyl phosphate + CO2 | cytosol | - | rhj:HZY79_12550 | -